One subsystem of SRR9206208.asm1 (Gibbons-Lab/2021_microbiome_course_data), a genome-scale metabolic model of an organism or community that the file does not name: 54 reactions and 52 genes.
The model file names no subsystems; reactions are grouped by the subsystem or pathway that their identifiers have in BiGG, VMH, KEGG or MetaCyc, so a group may be only a fragment of its pathway.

1. Calcium / sodium antiporter (1:1)
   Calcium [cytosol] + Sodium [periplasm] ⇌ Calcium [periplasm] + Sodium [cytosol]
   Genes: k141_19_72
   Rhea 29255, 29256; MetaNetX MNXR96460

2. Copper (Cu+2) ABC transporter (periplasm), EC 3.6.3.4
   ATP [cytosol] + Copper [cytosol] + H2O [cytosol] → ADP [cytosol] + Copper [periplasm] + H+ [cytosol] + Phosphate [cytosol]
   Genes: k141_15_132 or k141_98_41
   Rhea 10376, 10377; MetaNetX MNXR96950

3. 23dhbsz3  Fe III import
   2-3-dihydroxybenzoylserine trimer-Fe-III [extracellular space] + H+ [periplasm] → 2-3-dihydroxybenzoylserine trimer-Fe-III [periplasm] + H+ [cytosol]
   Genes: k141_36_283
   MetaNetX MNXR97373

4. 23dhbsz3 Fe III transport via ABC system periplasm
   ATP [cytosol] + 2-3-dihydroxybenzoylserine trimer-Fe-III [periplasm] + H2O [cytosol] → ADP [cytosol] + 2-3-dihydroxybenzoylserine trimer-Fe-III [cytosol] + H+ [cytosol] + Phosphate [cytosol]
   Genes: k141_64_14
   MetaNetX MNXR97371

5. Fe3dhbzs3 Fe III reduction and offloading
   FADH2 + 2 2-3-dihydroxybenzoylserine trimer-Fe-III → 2 2-3-dihydroxybenzoylserine trimer + FAD + 2 Fe2+ + 4 H+  (cytosol)
   MetaNetX MNXR99539

6. 23DHBS polymer hydrolase
   2-3-dihydroxybenzoylserine trimer + H2O → 2-3-dihydroxybenzoylserine dimer + 2,3-dihydroxybenzoylserine + H+  (cytosol)
   MetaNetX MNXR97376

7. 23DHBS polymer hydrolase
   2-3-dihydroxybenzoylserine dimer + H2O → 2 2,3-dihydroxybenzoylserine + H+  (cytosol)
   MetaNetX MNXR97375

8. Iron (II) transport via ABC system (periplasm)
   ATP [cytosol] + Fe2+ [periplasm] + H2O [cytosol] → ADP [cytosol] + Fe2+ [cytosol] + H+ [cytosol] + Phosphate [cytosol]
   Genes: k141_60_30 or k141_90_77
   MetaNetX MNXR99504

9. Iron (II) transport in via proton symport (periplasm)
   Fe2+ [periplasm] + H+ [periplasm] → Fe2+ [cytosol] + H+ [cytosol]
   Genes: k141_30_144
   Rhea 29579, 29580; MetaNetX MNXR99501

10. Iron transport from ferric-dicitrate via ABC system (periplasm)
   ATP [cytosol] + Fe(III)dicitrate [periplasm] + H2O [cytosol] → ADP [cytosol] + 2 Citrate [cytosol] + Iron (Fe3+) [cytosol] + H+ [cytosol] + Phosphate [cytosol]
   Genes: k141_102_193 or k141_64_14 or (k141_64_13 and k141_90_133)
   MetaNetX MNXR99508

11. Fe-enterobactin transport via ABC system (periplasm), EC 3.6.3.34
   ATP [cytosol] + Fe-enterobactin [periplasm] + H2O [cytosol] → ADP [cytosol] + Fe-enterobactin [cytosol] + H+ [cytosol] + Phosphate [cytosol]
   Genes: k141_64_14 or (k141_64_13 and k141_64_14)
   MetaNetX MNXR99546

12. Fe-enterobactin reduction (Fe(III)-unloading)
   FADH2 + 2 Fe-enterobactin → 2 Enterochelin + FAD + 2 Fe2+ + 2 H+  (cytosol)
   MetaNetX MNXR99543

13. Enterochelin transport (secretion periplasm)
   Enterochelin [periplasm] + H+ [periplasm] → Enterochelin [extracellular space] + H+ [cytosol]
   MetaNetX MNXR99548

14. Ferroxidase, EC 1.16.3.1
   4 Fe2+ + 4 H+ + O2 → 4 Iron (Fe3+) + 2 H2O  (periplasm)
   Rhea 11148, 11149; KEGG R00078; MetaNetX MNXR99561

15. Iron (III) transport via ABC system (periplasm to cytoplasm), EC 3.6.3.30
   ATP [cytosol] + Iron (Fe3+) [periplasm] + H2O [cytosol] → ADP [cytosol] + Iron (Fe3+) [cytosol] + H+ [cytosol] + Phosphate [cytosol]
   Genes: k141_72_114 or k141_90_133 or (k141_15_81 and k141_90_133)
   Rhea 12332, 12333; MetaNetX MNXR99525

16. Hydrogen sulfide oxidation
   Hydrogen sulfide + 2 O2 → 2 H+ + Sulfate  (cytosol)
   Genes: none (spontaneous)
   MetaNetX MNXR100493

17. Mercury (Hg+2) ABC transporter (periplasm)
   ATP [cytosol] + H2O [cytosol] + Mercury charged 2 [cytosol] → ADP [cytosol] + H+ [cytosol] + Mercury charged 2 [periplasm] + Phosphate [cytosol]
   Genes: k141_98_41
   MetaNetX MNXR100623

18. Magnesium (+2) transport in via diffusion
   Magnesium [periplasm] → Magnesium [cytosol]
   Genes: k141_48_211 or k141_51_175
   Rhea 29827, 29828; MetaNetX MNXR101507

19. Magnesium (Mg+2) ABC transporter (ubtake, periplasm), EC 3.6.3.2
   ATP [cytosol] + H2O [cytosol] + Magnesium [periplasm] → ADP [cytosol] + H+ [cytosol] + Magnesium [cytosol] + Phosphate [cytosol]
   Genes: k141_72_27 or k141_98_70 or (k141_48_211 and k141_51_340)
   Rhea 10260, 10261; MetaNetX MNXR101505

20. Manganese Mn2 transport via ABC system periplasm, EC 3.6.3.35
   ATP [cytosol] + H2O [cytosol] + Manganese [periplasm] → ADP [cytosol] + H+ [cytosol] + Manganese [cytosol] + Phosphate [cytosol]
   Genes: k141_15_29 or k141_47_19 or k141_60_30 or k141_76_17
   Rhea 17365, 17366; MetaNetX MNXR101680

21. Sodium proton antiporter (H:NA is 2) (periplasm)
   2 H+ [periplasm] + Sodium [cytosol] → 2 H+ [cytosol] + Sodium [periplasm]
   Genes: k141_30_137
   Rhea 29251, 29252; MetaNetX MNXR101915

22. Sodium transport out via proton antiport (cytoplasm to periplasm)
   H+ [periplasm] + Sodium [cytosol] → H+ [cytosol] + Sodium [periplasm]
   Genes: k141_102_184 or k141_46_159 or k141_51_261 or k141_52_16
   Rhea 29419, 29420; MetaNetX MNXR101803

23. Ammonia reversible transport (periplasm)
   Ammonium [periplasm] ⇌ Ammonium [cytosol]
   Genes: k141_36_341 (can also be spontaneous)
   Rhea 28747, 28748; MetaNetX MNXR101950

24. Nitrite transport in via proton symport, reversible (periplasm)
   H+ [periplasm] + Nitrite [periplasm] → H+ [cytosol] + Nitrite [cytosol]
   Genes: k141_48_146
   MetaNetX MNXR101984

25. O2 transport via diffusion (periplasm)
   O2 [periplasm] ⇌ O2 [cytosol]
   Genes: none (spontaneous)
   MetaNetX MNXR102090

26. Phosphate reversible transport via symport (periplasm)
   H+ [periplasm] + Phosphate [periplasm] → H+ [cytosol] + Phosphate [cytosol]
   Genes: k141_51_238
   Rhea 29939, 29940; MetaNetX MNXR102872

27. Phosphate export via facillated diffusion (periplasm)
   Phosphate [cytosol] → Phosphate [periplasm]
   Genes: k141_98_58

28. Phosphate transport via ABC system (uptake, periplasm), EC 3.6.3.27
   ATP [cytosol] + H2O [cytosol] + Phosphate [periplasm] → ADP [cytosol] + H+ [cytosol] + 2 Phosphate [cytosol]
   Genes: k141_41_45 and k141_41_46 and k141_41_47
   Rhea 24440, 24441; MetaNetX MNXR102870

29. Salmochelin S4 Fe III transport via ABC system periplasm
   ATP [cytosol] + H2O [cytosol] + Salmochelin-S4-Fe-III [periplasm] → ADP [cytosol] + H+ [cytosol] + Phosphate [cytosol] + Salmochelin-S4-Fe-III [cytosol]
   Genes: k141_64_14
   MetaNetX MNXR104256

30. Salmochelin S4 Fe III reduction Fe III unloading
   FADH2 + 2 Salmochelin-S4-Fe-III → FAD + 2 Fe2+ + 4 H+ + 2 Salmochelin-S4  (cytosol)
   MetaNetX MNXR104253

31. Salmochelin S4 transport secretion periplasm
   H+ [periplasm] + Salmochelin-S4 [periplasm] → H+ [cytosol] + Salmochelin-S4 [extracellular space]
   MetaNetX MNXR104261

32. Selenite transport via diffusion, cytosol
   Selenite [extracellular space] ⇌ Selenite [cytosol]
   Rhea 34891, 34892; MetaNetX MNXR104325

33. Selenatenate transport via ABC system (periplasm)
   ATP [cytosol] + H2O [cytosol] + Selenate [periplasm] → ADP [cytosol] + H+ [cytosol] + Phosphate [cytosol] + Selenate [cytosol]
   Genes: k141_48_397 or k141_90_133

34. SELt
   Selenate [extracellular space] ⇌ Selenate [cytosol]

35. Selenate transport via proton symport (periplasm)
   2 H+ [periplasm] + Selenate [periplasm] → 2 H+ [cytosol] + Selenate [cytosol]
   Genes: k141_48_63
   MetaNetX MNXR104328

36. Selenite transport via proton symport (periplasm)
   H+ [periplasm] + Selenite [periplasm] → H+ [cytosol] + Selenite [cytosol]
   Genes: k141_48_63
   MetaNetX MNXR104445

37. Sulfate transport in via proton symport (periplasm to cytoplasm)
   H+ [periplasm] + Sulfate [periplasm] → H+ [cytosol] + Sulfate [cytosol]
   Genes: k141_69_24
   Rhea 28574, 28575; MetaNetX MNXR104466

38. Sulfate transport via ABC system (periplasm), EC 3.6.3.25
   ATP [cytosol] + H2O [cytosol] + Sulfate [periplasm] → ADP [cytosol] + H+ [cytosol] + Phosphate [cytosol] + Sulfate [cytosol]
   Genes: k141_37_42 or k141_41_46 or k141_48_397 or k141_48_63 or k141_82_17 or (k141_37_42 and k141_41_46)
   Rhea 10192, 10193; MetaNetX MNXR104655

39. Thiosulfate transport via ABC system (periplasm), EC 3.6.3.25
   ATP [cytosol] + H2O [cytosol] + Thiosulfate [periplasm] → ADP [cytosol] + H+ [cytosol] + Phosphate [cytosol] + Thiosulfate [cytosol]
   Genes: k141_48_397 or k141_48_63
   Rhea 29871, 29872; MetaNetX MNXR104964

40. Cadmium (Cd+2) ABC transporter (periplasm), EC 3.6.3.3, 3.6.3.46
   ATP [cytosol] + Cadmium [cytosol] + H2O [cytosol] → ADP [cytosol] + Cadmium [periplasm] + H+ [cytosol] + Phosphate [cytosol]
   Genes: k141_98_41
   Rhea 12132, 12133; MetaNetX MNXR96495

41. Cadmium (+2) transport in via permease (no H+)
   Cadmium [periplasm] → Cadmium [cytosol]
   Rhea 28707, 28708; MetaNetX MNXR96499

42. Chloride transport out via proton antiport (2:1) (periplasm)
   2 Chloride [cytosol] + H+ [periplasm] → 2 Chloride [periplasm] + H+ [cytosol]
   Genes: k141_48_298 or k141_51_225
   Rhea 29567, 29568; MetaNetX MNXR96796

43. Chloride ion transport in via diffusion (periplasm)
   Chloride [periplasm] → Chloride [cytosol]

44. Cobalt (Co+2) ABC transporter (periplasm)
   ATP [cytosol] + Co2+ [cytosol] + H2O [cytosol] → ADP [cytosol] + Co2+ [periplasm] + H+ [cytosol] + Phosphate [cytosol]
   Genes: k141_90_133 or k141_98_41
   Rhea 32779, 32780; MetaNetX MNXR96819

45. Cobalt transport in via permease (no H+)
   Co2+ [periplasm] → Co2+ [cytosol]
   Genes: k141_51_175
   Rhea 28578, 28579; MetaNetX MNXR96821

46. Cobalt II transport via ABC system periplasm I
   ATP [cytosol] + Co2+ [periplasm] + H2O [cytosol] → ADP [cytosol] + Co2+ [cytosol] + H+ [cytosol] + Phosphate [cytosol]
   Genes: k141_76_22 or k141_90_133
   Rhea 32779, 32780; MetaNetX MNXR96862

47. Potassium ABC transporter (periplasm), EC 3.6.3.10, 3.6.3.12
   ATP [cytosol] + H2O [cytosol] + Potassium [periplasm] → ADP [cytosol] + H+ [cytosol] + Potassium [cytosol] + Phosphate [cytosol]
   Genes: (k141_49_25 and k141_49_26) or (k141_49_24 and k141_49_25 and k141_49_26) or (k141_49_22 and k141_49_24 and k141_49_25 and k141_49_26)
   Rhea 16777, 16778; MetaNetX MNXR100657

48. Potassium transport out via proton antiport (periplasm)
   H+ [periplasm] + Potassium [cytosol] → H+ [cytosol] + Potassium [periplasm]
   Genes: k141_30_73 or k141_48_191 or k141_51_261
   Rhea 29467, 29468; MetaNetX MNXR100939

49. Potassium transport in via proton symport (periplasm)
   H+ [periplasm] + Potassium [periplasm] → H+ [cytosol] + Potassium [cytosol]
   Genes: k141_48_154 or k141_51_207 or k141_51_326 or k141_51_338
   Rhea 28490, 28491; MetaNetX MNXR100951

50. Nickle (Ni+2) ABC transporter (periplasm), EC 3.6.3.24
   ATP [cytosol] + H2O [cytosol] + Nickel [cytosol] → ADP [cytosol] + H+ [cytosol] + Nickel [periplasm] + Phosphate [cytosol]
   Genes: k141_98_41
   Rhea 15557, 15558; MetaNetX MNXR101955

51. Nickel (+2) transport in via permease (no H+)
   Nickel [periplasm] → Nickel [cytosol]
   Genes: k141_51_175
   Rhea 29831, 29832; MetaNetX MNXR101958

52. Nickel transport via ABC system (uptake, periplasm), EC 3.6.3.24
   ATP [cytosol] + H2O [cytosol] + Nickel [periplasm] → ADP [cytosol] + H+ [cytosol] + Nickel [cytosol] + Phosphate [cytosol]
   Genes: k141_20_155 or k141_48_63 or k141_72_27 or k141_90_133
   Rhea 15557, 15558; MetaNetX MNXR101959

53. Zinc (Zn+2) ABC transporter, efflux (periplasm), EC 3.6.3.5
   ATP [cytosol] + H2O [cytosol] + Zinc [cytosol] → ADP [cytosol] + H+ [cytosol] + Phosphate [cytosol] + Zinc [periplasm]
   Genes: k141_98_41
   Rhea 20621, 20622; MetaNetX MNXR105277

54. Zinc (Zn+2) transport via ABC system (periplasm), EC 3.6.3.5
   ATP [cytosol] + H2O [cytosol] + Zinc [periplasm] → ADP [cytosol] + H+ [cytosol] + Phosphate [cytosol] + Zinc [cytosol]
   Genes: k141_15_29 or k141_47_19 or (k141_47_19 and k141_60_30)
   Rhea 29795, 29796; MetaNetX MNXR105281

Subsystem: Inorganic Ion Transport and Metabolism